One subsystem of The Consensus Genome-Scale Metabolic Model of Yeast (hongzhonglu/digital_cell_course), a genome-scale metabolic model of Saccharomyces cerevisiae S288C: 19 reactions and 21 genes.

- 1-pyrroline-5-carboxylate + 2 H2O + NAD → H+ + L-glutamate + NADH in the mitochondrion. 1-pyrroline-5-carboxylate dehydrogenase (EC 1.2.1.88), encoded by PUT2. PMID 387737. KEGG R00707; MetaNetX MNXR102301. rxnDirection curated (PR #227)
- L-glutamate + oxaloacetate → 2-oxoglutarate + L-aspartate in the mitochondrion. aspartate transaminase (EC 2.6.1.1), encoded by AAT1. PMID 1482685. KEGG R00355; MetaNetX MNXR96079.
- 2-oxoglutarate + L-alanine ⇌ L-glutamate + pyruvate in the mitochondrion. L-alanine transaminase (EC 2.6.1.2), encoded by ALT1. KEGG R00258; MetaNetX MNXR95698.
- glyoxylate + L-alanine → L-glycine + pyruvate in the cytoplasm. alanine glyoxylate aminotransferase (EC 2.6.1.44), encoded by AGX1. KEGG R00369; MetaNetX MNXR95618.
- 2-oxoglutarate + L-alanine ⇌ L-glutamate + pyruvate in the cytoplasm. L-Alanine:2-oxoglutarate aminotransferase (EC 2.6.1.2), encoded by ALT2. KEGG R00258; MetaNetX MNXR95698. added after new annotation (PR #142)
- 2-oxoglutarate + L-aspartate ⇌ L-glutamate + oxaloacetate in the cytoplasm. aspartate transaminase (EC 2.6.1.1), encoded by AAT2. PMID 1859361. KEGG R00355; MetaNetX MNXR96079.
- H+ + L-glutamate → CO2 + gamma-aminobutyrate in the cytoplasm. glutamate decarboxylase (EC 4.1.1.15), encoded by GAD1. PMID 11031268. KEGG R00261; MetaNetX MNXR95942.
- 2-oxoglutarate + gamma-aminobutyrate → L-glutamate + succinic semialdehyde in the cytoplasm. 4-aminobutyrate transaminase (EC 2.6.1.19), encoded by UGA1. PMID 10590462. KEGG R01648; MetaNetX MNXR95186.
- H2O + L-glutamate + NAD → 2-oxoglutarate + ammonium + H+ + NADH in the cytoplasm. glutamate dehydrogenase (NAD) (EC 1.4.1.2), encoded by GDH2. PMID 14554197. KEGG R00243; MetaNetX MNXR100085.
- 2-oxoglutarate + ammonium + H+ + NADPH → H2O + L-glutamate + NADP(+) in the cytoplasm. glutamate dehydrogenase (NADP) (EC 1.4.1.4), encoded by GDH3 or GDH1. KEGG R00248; MetaNetX MNXR100086.
- ammonium + ATP + L-glutamate → ADP + H+ + L-glutamine + phosphate in the cytoplasm. glutamine synthetase (EC 6.3.1.2), encoded by GLN1. PMID 9611819. KEGG R00253; MetaNetX MNXR100024.
- ATP + H2O + L-aspartate + L-glutamine → AMP + diphosphate + H+ + L-asparagine + L-glutamate in the cytoplasm. asparagine synthase (glutamine-hydrolysing) (EC 6.3.5.4), encoded by ASN2 or ASN1. PMID 9881155. KEGG R00578; MetaNetX MNXR96059.
- H2O + L-asparagine → ammonium + L-aspartate in the cytoplasm. L-asparaginase (EC 3.5.1.1), encoded by ASP1. PMID 8026756. KEGG R00485; MetaNetX MNXR96056.
- 2-oxoglutarate + H+ + L-glutamine + NADH → 2 L-glutamate + NAD in the cytoplasm. glutamate synthase (NADH2) (EC 1.4.1.14), encoded by GLT1. PMID 9657994. KEGG R00093; MetaNetX MNXR100289.
- D-fructose 6-phosphate + L-glutamine → alpha-D-glucosamine 6-phosphate + L-glutamate in the cytoplasm. glutamine-fructose-6-phosphate transaminase (EC 2.6.1.16), encoded by YMR084W or GFA1. PMID 2656689. KEGG R00768; MetaNetX MNXR106675. alternative MetaNetX ID MNXR124393 (PR #220)
- H2O + NADP(+) + succinic semialdehyde → 2 H+ + NADPH + succinate in the cytoplasm. succinate-semialdehyde dehydrogenase (NADP) (EC 1.2.1.16), encoded by UGA2. PMID 11031268. KEGG R00714; MetaNetX MNXR104541.
- H2O + 2-Oxoglutaramate ⇌ 2-oxoglutarate + ammonium in the cytoplasm. Monoamide of a dicarboxylic acid amidohydrolase (EC 3.5.1.3), encoded by NIT3. KEGG R03804; MetaNetX MNXR108439. added after new annotation (PR #142)
- Threo-3-hydroxy-L-aspartate ⇌ ammonium + oxaloacetate in the cytoplasm. threo-3-hydroxy-L-aspartate ammonia-lyase (EC 4.3.1.16), encoded by SRY1. KEGG R05758; MetaNetX MNXR109814. added after new annotation (PR #142)
- 2-oxoglutarate + L-aspartate ⇌ L-glutamate + oxaloacetate in the peroxisome. aspartate transaminase (EC 2.6.1.1), encoded by AAT2. PMID 9288922. KEGG R00355; MetaNetX MNXR96079.

Subsystem: Alanine, aspartate and glutamate metabolism